Biosynthesis of ansamycins in Bacillus cereus var. anthracis (strain CI)
Subsystem of Path2Models BMID000000140500, a genome-scale metabolic model of Bacillus cereus var. anthracis (strain CI). It holds 1 reaction and 2 genes.
The model assigns no subsystems; reactions are grouped by the KEGG pathway of their KEGG reaction, so a group may be only a fragment of its pathway. Arrows are two-way because the pipeline did not curate directions.

1. sedoheptulose-7-phosphate:D-glyceraldehyde-3-phosphate glycolaldehydetransferase (MNXR60191_i), EC 2.2.1.-, 2.2.1.1
   sedoheptulose 7-phosphate(2-) + 1-deoxy-1-imino-D-erythrose 4-phosphate <-> 3-amino-3-deoxy-D-fructose 6-phosphate + D-ribose 5-phosphate  (intracellular)
   Genes: BACI_c33340 or BACI_c36320